Pentose and glucuronate interconversions in Homo sapiens
Subsystem of blankName (saracardoso/Metabolic_Models), a genome-scale metabolic model of Homo sapiens. It holds 15 reactions and 13 genes.

1. MAR04592, EC 1.1.1.21
   D-xylose + H+ + NADPH <-> NADP+ + xylitol  (cytosol)
   Genes: AKR1B1 or AKR1B10
   Rhea 27448, 27445; KEGG R01431; MetaNetX MNXR105261

2. MAR04591, EC 1.1.1.15
   NAD+ + xylitol -> H+ + L-xylulose + NADH  (cytosol)
   Genes: PECR or MECR
   Evidence: PMID 13373783
   KEGG R05831; MetaNetX MNXR105262 Closed in the default model.

3. MAR04590, EC 1.1.1.10
   H+ + L-xylulose + NADPH -> NADP+ + xylitol  (cytosol)
   Genes: DCXR
   Evidence: PMID 28341, 4397414, 6821187
   Rhea 17027, 17025; KEGG R01904; MetaNetX MNXR105265

4. MAR04593, EC 1.1.1.9
   NAD+ + xylitol -> D-xylulose + H+ + NADH  (cytosol)
   Genes: SORD
   Rhea 20434, 20433; KEGG R01896; MetaNetX MNXR105262 Closed in the default model.

5. MAR04595, EC 2.7.1.17
   ADP + D-xylulose-5-phosphate + H+ <-> ATP + D-xylulose  (cytosol)
   Genes: XYLB
   KEGG R01639; MetaNetX MNXR105255

6. MAR08342
   H+ + L-xylulose + NADH <-> L-arabitol + NAD+  (cytosol)
   KEGG R01903; MetaNetX MNXR95187

7. MAR08341, EC 1.1.1.21, 1.1.1.2
   H+ + L-arabinose + NADPH -> L-arabitol + NADP+  (cytosol)
   Genes: AKR7A2 or AKR1B1 or AKR1A1
   KEGG R01759; MetaNetX MNXR95911

8. MAR08344
   glucuronate + H+ + NADPH <-> L-gulonate + NADP+  (endoplasmic reticulum)
   Genes: AKR1A1
   KEGG R01481; MetaNetX MNXR100472

9. MAR08352
   3-dehydro-L-gulonate + H+ + NADH -> L-gulonate + NAD+  (cytosol)
   Genes: CRYL1
   Rhea 12892, 12889; KEGG R02640; MetaNetX MNXR100471 Closed in the default model.

10. MAR06537, EC 1.1.1.2
   glucuronate + H+ + NADPH <-> L-gulonate + NADP+  (cytosol)
   Genes: AKR1A1
   Evidence: PMID 1748675
   KEGG R01481; MetaNetX MNXR100472

11. MAR08353
   3-dehydro-L-gulonate + H+ -> CO2 + L-xylulose  (cytosol)
   Rhea 11087, 11084; KEGG R01905; MetaNetX MNXR97362 Closed in the default model.

12. MAR08726
   ATP + D-ribulose -> ADP + H+ + ribulose-5-phosphate  (cytosol)
   Genes: RBKS
   KEGG R01526; MetaNetX MNXR103432 Closed in the default model.

13. MAR08727, EC 2.4.1.117
   H2O + UDP-glucuronate -> D-glucuronate 1-phosphate + 2 H+ + UMP  (cytosol)
   Genes: ALG5
   MetaNetX MNXR105055

14. MAR08728
   D-glucuronate 1-phosphate + H2O -> glucuronate + Pi  (cytosol)
   MetaNetX MNXR100480

15. MAR08729, EC 4.1.1.35
   H2O + UDP-glucuronate -> glucuronate + H+ + UDP  (cytosol)
   Genes: UXS1
   KEGG R08615; MetaNetX MNXR105069